Nucleotide Metabolism in an organism or community that the file does not name
Subsystem of ML_bin_13_pep (JianfengLiu1/Biohydrogen_GEMs_iMeta), a genome-scale metabolic model of an organism or community that the file does not name. It holds 7 reactions and 2 genes.
The model file names no subsystems; reactions are grouped by the subsystem or pathway that their identifiers have in BiGG, VMH, KEGG or MetaCyc, so a group may be only a fragment of its pathway.

1. Adenylate kinase (Inorganic triphosphate) (ADK2), EC 2.7.4.3
   AMP + Inorganic triphosphate ⇌ ADP + Diphosphate  (cytosol)
   MetaNetX MNXR95451

2. CMP deaminase (CMPDAi), EC 3.5.4.12
   CMP + H2O + H+ → Ammonium + UMP  (cytosol)
   Genes: ML_bin_13_GM001836
   MetaNetX MNXR96803

3. CTP synthase  NH3 (CTPS1), EC 6.3.4.2
   ATP + Ammonium + UTP → ADP + CTP + 2 H+ + Phosphate  (cytosol)
   Genes: ML_bin_13_GM001848
   Rhea 16597, 16598; KEGG R00571; MetaNetX MNXR96944

4. NAD kinase dTTP (NADKd)
   DTTP + NAD+ ⇌ DTDP + NADP+ + H+  (cytosol)

5. Purine-nucleoside phosphorylase (Deoxyadenosine) (PUNP2_1)
   Deoxyadenosine + Phosphate ⇌ 2-Deoxy-D-ribose 1-phosphate + Adenine  (cytosol)

6. Pyrimidine-nucleoside phosphorylase (cytosine) (PYNP1_1)
   Cytidine + Phosphate ⇌ Cytosine + Alpha-D-Ribose 1-phosphate  (cytosol)

7. Dihydoorotic acid dehydrogenase NAD (DHORD6)
   (S)-Dihydroorotate + NAD+ → H+ + NADH + Orotate  (cytosol)